EMBL GEMs Bacillus subtilis subsp subtilis str 168: Membrane bioenergetics
Organism: Bacillus subtilis subsp subtilis str 168
5 reactions and 17 genes.
The model file names no subsystems; reactions are grouped by the subsystem or pathway that their identifiers have in BiGG, VMH, KEGG or MetaCyc, so a group may be only a fragment of its pathway.

- FMN + H+ + NADPH -> NADP+ + Flavin mononucleotide reduced in the cytosol. FMN reductase  NADPH dependent, encoded by NP_391690.1.
- 2 H+ [cytosol] + 0.5 O2 [cytosol] + Menaquinol 7 [cytosol] -> H2O [cytosol] + 2 H+ [extracellular space] + Menaquinone 7 [cytosol]. Menaquinol oxidase  71 protons, encoded by (NP_390949.2 and NP_390950.1) or (NP_391754.1 and NP_391755.1).
- H+ + NADH + Menaquinone 7 -> NAD+ + Menaquinol 7 in the cytosol. NADH dehydrogenase  Menaquinone 7  no proton, encoded by NP_389111.1 or NP_391090.1 or NP_391100.2.
- 4 H+ [cytosol] + 0.5 O2 [cytosol] + Menaquinol 7 [cytosol] -> H2O [cytosol] + 4 H+ [extracellular space] + Menaquinone 7 [cytosol]. Menauinol oxidase  72 protons, encoded by NP_391693.1 and NP_391694.1 and NP_391695.1 and NP_391696.2.
- 2 H+ [cytosol] + Nitrate [cytosol] + Menaquinol 7 [cytosol] -> H2O [cytosol] + Nitrite [cytosol] + 2 H+ [extracellular space] + Menaquinone 7 [cytosol]. Nitrate reductase, encoded by (NP_388213.2 and NP_388214.2) or (NP_391607.1 and NP_391608.1 and NP_391609.2).

Genes: NP_390949.2, NP_390950.1, NP_391754.1, NP_391755.1, NP_391693.1, NP_391694.1, NP_391695.1, NP_391696.2, NP_391690.1, NP_389111.1, NP_391090.1, NP_391100.2, NP_388213.2, NP_388214.2, NP_391607.1, NP_391608.1, NP_391609.2